C5-Branched dibasic acid metabolism in Cryptobacterium curtum (strain ATCC 700683 / DSM 15641 / 12-3)
Subsystem of Path2Models BMID000000140575, a genome-scale metabolic model of Cryptobacterium curtum (strain ATCC 700683 / DSM 15641 / 12-3). It holds 4 reactions and 8 genes.
The model assigns no subsystems; reactions are grouped by the KEGG pathway of their KEGG reaction, so a group may be only a fragment of its pathway. Arrows are two-way because the pipeline did not curate directions.

- H2O + citraconate(2-) <-> D-erythro-3-methylmalate(2-) in the intracellular. R03898 (EC 4.2.1.35), encoded by Ccur_04370 or Ccur_04380.
- NADH(2-) + CO(2) + 2-oxobutanoate <-> D-erythro-3-methylmalate(2-) + NAD(+) in the intracellular. (2R,3S)-3-methylmalate:NAD+ oxidoreductase (EC 1.1.1.85, 1.1.1.n5), encoded by Ccur_04390.
- H2O + citraconate(2-) <-> D-citramalate(2-) in the intracellular. (R)-2-Methylmalate hydro-lyase (EC 4.2.1.35), encoded by Ccur_04370 or Ccur_04380.
- H(+) + 2 pyruvate <-> CO(2) + 2-acetyllactate in the intracellular. pyruvate:pyruvate acetaldehydetransferase (decarboxylating) (EC 2.2.1.6, 4.1.3.18), encoded by Ccur_08840 or Ccur_08850 or Ccur_10450 or MetaCyc_GH4Z_886_MONOMER or MetaCyc_GH4Z_887_MONOMER.

Genes: Ccur_04370, Ccur_04380, Ccur_04390, Ccur_08840, Ccur_08850, Ccur_10450, MetaCyc_GH4Z_886_MONOMER, MetaCyc_GH4Z_887_MONOMER